Steroid degradation in Rothia dentocariosa (strain ATCC 17931 / CDC X599 / XDIA)
Subsystem of Path2Models BMID000000140642, a genome-scale metabolic model of Rothia dentocariosa (strain ATCC 17931 / CDC X599 / XDIA). It holds 6 reactions and 1 gene.
The model assigns no subsystems; reactions are grouped by the KEGG pathway of their KEGG reaction, so a group may be only a fragment of its pathway. Arrows are two-way because the pipeline did not curate directions.

reaction | equation | compartment | EC | gene rule | PMID
4,5:9,10-diseco-3-hydroxy-5,9,17-trioxoandrosta-1(10),2-diene-4-oate hydrolase ( (2Z,4Z)-2-hydroxyhexa-2,4-dienoate-forming) | H2O + 3-Hydroxy-5,9,17-trioxo-4,5:9,10-disecoandrosta-1(10),2-dien-4-oate <=> H(+) + 2-Hydroxy-cis-hex-2,4-dienoate + 9,17-dioxo-1,2,3,4,10,19-hexanorandrostan-5-oate | intracellular | 3.7.1.17 | MetaCyc_GHPW_224_MONOMER | -
3,4-Dihydroxy-9,10-secoandrosta-1,3,5(10)-triene-9,17-dione:oxygen 4,5-oxidoreductase (decyclizing) | H(+) + 3-Hydroxy-5,9,17-trioxo-4,5:9,10-disecoandrosta-1(10),2-dien-4-oate <=> 3,4-dihydroxy-9,10-secoandrosta-1,3,5(10)-triene-9,17-dione + dioxygen | intracellular | 1.13.11.25 | - | -
3-hydroxy-9,10-secoandrosta-1,3,5(10)-triene-9,17-dione,FMNH2:oxygen oxidoreductase | H(+) + H2O + 3,4-dihydroxy-9,10-secoandrosta-1,3,5(10)-triene-9,17-dione + flavin mononucleotide <=> FMNH2 + dioxygen + 3-hydroxy-9,10-secoandrosta-1,3,5(10)-triene-9,17-dione | intracellular | 1.14.14.12 | - | -
R09885 | 3-hydroxy-9,10-secoandrosta-1,3,5(10)-triene-9,17-dione <=> 9alpha-hydroxyandrosta-1,4-diene-3,17-dione | intracellular | - | - | -
androsta-1,4-diene-3,17-dione,NADH:oxygen oxidoreductase (9alpha-hydroxylating) | H2O + 9alpha-hydroxyandrosta-1,4-diene-3,17-dione + NAD(+) <=> H(+) + NADH(2-) + androsta-1,4-diene-3,17-dione + dioxygen | intracellular | 1.14.13.142 | - | -
androstenedione:acceptor Delta1-oxidoreductase | androstenedione + an oxidized electron acceptor <=> AH2 + androsta-1,4-diene-3,17-dione | intracellular | 1.3.99.4 | - | -